SRR9222496.asm1 (Gibbons-Lab/2021_microbiome_course_data): Nicotinate and nicotinamide metabolism
Organism: an organism or community that the file does not name
3 reactions and 2 genes.
The model file names no subsystems; reactions are grouped by the subsystem or pathway that their identifiers have in BiGG, VMH, KEGG or MetaCyc, so a group may be only a fragment of its pathway.

1. L-aspartate oxidase, EC 1.4.1.21
   L-Aspartate + Nicotinamide adenine dinucleotide => 2 H+ + Iminoaspartate + Nicotinamide adenine dinucleotide - reduced  (cytosol)
   Genes: k141_171_27

2. L-aspartate oxidase, EC 1.4.1.21
   L-Aspartate + Nicotinamide adenine dinucleotide phosphate => 2 H+ + Iminoaspartate + Nicotinamide adenine dinucleotide phosphate - reduced  (cytosol)
   Genes: k141_171_27

3. NAPRTase (rev), EC 2.4.2.11
   H+ + Nicotinate + 5-Phospho-alpha-D-ribose 1-diphosphate <=> Nicotinate D-ribonucleotide + Diphosphate  (cytosol)
   Genes: k141_3_68

Genes: k141_171_27, k141_3_68